monolignol glucosides biosynthesis in Zea mays
Subsystem of Zea_mays_SEED_model (dengxiao01/model_contorl), a genome-scale metabolic model of Zea mays. It holds 3 reactions.
The model file names no subsystems; reactions are grouped by the subsystem or pathway that their identifiers have in BiGG, VMH, KEGG or MetaCyc, so a group may be only a fragment of its pathway.

1. RXN-91, EC 2.4.1.-
   UDP-glucose + Ferulaldehyde ⇌ UDP + 2-methoxy-4-[(1E)-3-oxoprop-1-en-1-yl]phenyl beta-D-glucopyranoside  (cytosol_0)
   Genes: unknown gene

2. RXN-92, EC 2.4.1.-
   UDP-glucose + Sinapaldehyde ⇌ UDP + (E)-sinapaldehyde glucopyranoside  (cytosol_0)
   Genes: unknown gene

3. RXN-95, EC 2.4.1.-
   UDP-glucose + Dihydroconiferyl alcohol ⇌ UDP + dihydroconiferyl alcohol glucoside  (cytosol_0)
   Genes: unknown gene